O-Antigen repeat unit biosynthesis - Anoxybacillus sp. B7M1
KEGG pathway anl00542
Organism: Anoxybacillus sp. B7M1 (Prokaryotes > Bacteria > Bacilli > Anoxybacillus)
Genes are placed on KEGG's reference pathway by orthology. The organism may not use every step.
Class: Metabolism > Glycan biosynthesis and metabolism

[Genes]
- GFC29_2445: glycosyl transferase 4 family protein [K02851; EC 2.7.8.33, 2.7.8.35]
